# Microbial metabolism in diverse environments - Metamycoplasma hominis ATCC 23114
KEGG pathway mho01120
Organism: Metamycoplasma hominis ATCC 23114 (Prokaryotes > Bacteria > Mycoplasmatota > Metamycoplasma)
Genes are placed on KEGG's reference pathway by orthology. The organism may not use every step.
Class: Pathway map

## Reductive pentose phosphate cycle (Calvin cycle) (module M00165, partly present)
(1) CO2 + D-Ribulose 1,5-bisphosphate <=> 3-Phospho-D-glycerate. Reaction R00024. No gene is listed for this step.
(2) 3-Phospho-D-glycerate <=> 3-Phospho-D-glyceroyl phosphate. ATP + 3-Phospho-D-glycerate <=> ADP + 3-Phospho-D-glyceroyl phosphate (R01512, EC 2.7.2.3). Catalysed by phosphoglycerate kinase: pgk (MHO_0490).
(3) 3-Phospho-D-glyceroyl phosphate <=> D-Glyceraldehyde 3-phosphate. D-Glyceraldehyde 3-phosphate + Orthophosphate + NAD+ <=> 3-Phospho-D-glyceroyl phosphate + NADH + H+ (R01061, EC 1.2.1.12). Catalysed by glyceraldehyde 3-phosphate dehydrogenase (phosphorylating): gap (MHO_5150).
(4) D-Glyceraldehyde 3-phosphate <=> Glycerone phosphate (R01015, EC 5.3.1.1). Catalysed by triosephosphate isomerase (TIM): tpiA (MHO_2400).
(5) D-Glyceraldehyde 3-phosphate + Glycerone phosphate <=> D-Fructose 1,6-bisphosphate. D-Fructose 1,6-bisphosphate <=> Glycerone phosphate + D-Glyceraldehyde 3-phosphate (R01068, EC 4.1.2.13). Catalysed by fructose-bisphosphate aldolase, class II: fba (MHO_0670).
(6) D-Fructose 1,6-bisphosphate <=> D-Fructose 6-phosphate. Reaction R00762. No gene is listed for this step.
(7) D-Fructose 6-phosphate + D-Glyceraldehyde 3-phosphate <=> D-Erythrose 4-phosphate + D-Xylulose 5-phosphate (R01067, EC 2.2.1.1). Catalysed by transketolase: tktA (MHO_1770).
(8) D-Erythrose 4-phosphate + Glycerone phosphate <=> Sedoheptulose 1,7-bisphosphate. Sedoheptulose 1,7-bisphosphate <=> Glycerone phosphate + D-Erythrose 4-phosphate (R01829, EC 4.1.2.13). Catalysed by fructose-bisphosphate aldolase, class II: fba.
(9) From the product of step 7: D-Erythrose 4-phosphate + D-Fructose 6-phosphate <=> Sedoheptulose 7-phosphate + D-Glyceraldehyde 3-phosphate. Reaction R08575. No gene is listed for this step.
(10) From the product of step 8: Sedoheptulose 1,7-bisphosphate <=> Sedoheptulose 7-phosphate. Reaction R01845. No gene is listed for this step.
(11) Sedoheptulose 7-phosphate + D-Glyceraldehyde 3-phosphate <=> D-Ribose 5-phosphate + D-Xylulose 5-phosphate (R01641, EC 2.2.1.1). Catalysed by transketolase: tktA.
(12) D-Ribose 5-phosphate <=> D-Ribulose 5-phosphate (R01056, EC 5.3.1.6). Catalysed by ribose 5-phosphate isomerase B: rpiB (MHO_3880).
(13) From the product of step 11: D-Xylulose 5-phosphate <=> D-Ribulose 5-phosphate. D-Ribulose 5-phosphate <=> D-Xylulose 5-phosphate (R01529, EC 5.1.3.1). Catalysed by ribulose-phosphate 3-epimerase: rpe (MHO_4900).
(14) D-Ribulose 5-phosphate <=> D-Ribulose 1,5-bisphosphate. Reaction R01523. No gene is listed for this step.

## Pentose phosphate pathway (Pentose phosphate cycle) (module M00004, partly present)
(1) beta-D-Glucose 6-phosphate <=> D-Glucono-1,5-lactone 6-phosphate. Reaction R02736 or R10907. No gene is listed for this step.
(2) D-Glucono-1,5-lactone 6-phosphate <=> 6-Phospho-D-gluconate. Reaction R02035. No gene is listed for this step.
(3) 6-Phospho-D-gluconate <=> D-Ribulose 5-phosphate. Reaction R01528 or R10221. No gene is listed for this step.
(4) D-Ribulose 5-phosphate <=> D-Xylulose 5-phosphate. Reaction R01529 (rpe), as in step 13 of module M00165.
(5) From the product of step 3: D-Ribulose 5-phosphate <=> D-Ribose 5-phosphate. Reaction R01056 (rpiB), as in step 12 of module M00165.
(6) D-Ribose 5-phosphate + D-Xylulose 5-phosphate <=> Sedoheptulose 7-phosphate + D-Glyceraldehyde 3-phosphate. Reaction R01641 (tktA), as in step 11 of module M00165.
(7) Sedoheptulose 7-phosphate + D-Glyceraldehyde 3-phosphate <=> D-Erythrose 4-phosphate + D-Fructose 6-phosphate. Reaction R08575. No gene is listed for this step.
(8) D-Erythrose 4-phosphate + D-Xylulose 5-phosphate <=> D-Fructose 6-phosphate + D-Glyceraldehyde 3-phosphate. Reaction R01067 (tktA), as in step 7 of module M00165.
(9) D-Fructose 6-phosphate <=> alpha-D-Glucose 6-phosphate. alpha-D-Glucose 6-phosphate <=> D-Fructose 6-phosphate (R13199, EC 5.3.1.9). Catalysed by glucose-6-phosphate isomerase: pgi (MHO_3590).
(10) alpha-D-Glucose 6-phosphate <=> beta-D-Glucose 6-phosphate (R02739, EC 5.3.1.9). Catalysed by glucose-6-phosphate isomerase: pgi.

## Further reactions
Glycine <=> L-Serine. 5,10-Methylenetetrahydrofolate + Glycine + H2O <=> Tetrahydrofolate + L-Serine (R00945, EC 2.1.2.1). Catalysed by glycine hydroxymethyltransferase: glyA (MHO_4650).
2-Phospho-D-glycerate <=> Phosphoenolpyruvate. 2-Phospho-D-glycerate <=> Phosphoenolpyruvate + H2O (R00658, EC 4.2.1.11). Catalysed by enolase 1/2/3: eno (MHO_0890).
Acetate <=> Acetyl phosphate. ATP + Acetate <=> ADP + Acetyl phosphate (R00315, EC 2.7.2.1). Catalysed by acetate kinase: ackA (MHO_3840).
10-Formyltetrahydrofolate <=> 5,10-Methenyltetrahydrofolate. 5,10-Methenyltetrahydrofolate + H2O <=> 10-Formyltetrahydrofolate + H+ (R01655, EC 3.5.4.9). Catalysed by methylenetetrahydrofolate dehydrogenase (NADP+) / methenyltetrahydrofolate cyclohydrolase: folD (MHO_1920).
5,10-Methenyltetrahydrofolate <=> 5,10-Methylenetetrahydrofolate. 5,10-Methylenetetrahydrofolate + NADP+ <=> 5,10-Methenyltetrahydrofolate + NADPH (R01220, EC 1.5.1.5). Catalysed by methylenetetrahydrofolate dehydrogenase (NADP+) / methenyltetrahydrofolate cyclohydrolase: folD.
Pyruvate <=> Phosphoenolpyruvate. ATP + Pyruvate <=> ADP + Phosphoenolpyruvate (R00200, EC 2.7.1.40). Catalysed by pyruvate kinase: pyk (MHO_4180).
D-Fructose 6-phosphate <=> D-Erythrose 4-phosphate. D-Fructose 6-phosphate + Orthophosphate <=> Acetyl phosphate + D-Erythrose 4-phosphate + H2O (R00761, EC 4.1.2.22). Catalysed by xylulose-5-phosphate/fructose-6-phosphate phosphoketolase: MHO_3010.
D-Ribose 5-phosphate <=> 5-Phospho-alpha-D-ribose 1-diphosphate. ATP + D-Ribose 5-phosphate <=> AMP + 5-Phospho-alpha-D-ribose 1-diphosphate (R01049, EC 2.7.6.1). Catalysed by ribose-phosphate pyrophosphokinase: prs (MHO_3550).
L-Serine <=> 5,10-Methylenetetrahydromethanopterin. L-Serine + 5,6,7,8-Tetrahydromethanopterin <=> 5,10-Methylenetetrahydromethanopterin + Glycine + H2O (R09099, EC 2.1.2.1). Catalysed by glycine hydroxymethyltransferase: glyA.
2-Phospho-D-glycerate <=> 3-Phospho-D-glycerate (R01518, EC 5.4.2.12). Catalysed by 2,3-bisphosphoglycerate-independent phosphoglycerate mutase: MHO_3810.
alpha-D-Glucose 6-phosphate <=> beta-D-Fructose 6-phosphate (R02740, EC 5.3.1.9). Catalysed by glucose-6-phosphate isomerase: pgi.
3'-Phosphoadenylyl sulfate <=> Adenylyl sulfate. 3'-Phosphoadenylyl sulfate + H2O <=> Adenylyl sulfate + Orthophosphate (R00508, EC 3.1.3.7). Catalysed by bifunctional oligoribonuclease and PAP phosphatase NrnA: MHO_5310, MHO_5320.
Carbamoyl phosphate <=> Ammonia + CO2. ATP + Ammonia + HCO3- <=> ADP + Carbamoyl phosphate + H2O (R00150, EC 2.7.2.2). Catalysed by carbamate kinase: arcC (MHO_0630).
D-Fructose 1-phosphate <=> Glycerone phosphate. D-Fructose 1-phosphate <=> Glycerone phosphate + D-Glyceraldehyde (R02568, EC 4.1.2.13). Catalysed by fructose-bisphosphate aldolase, class II: fba.
D-Glucose 1-phosphate <=> alpha-D-Glucose. D-Glucose 1-phosphate + H2O <=> alpha-D-Glucose + Orthophosphate (R00947, EC 3.1.3.10). Catalysed by glucose-1-phosphatase: MHO_5140.
(S)-Lactate <=> Pyruvate. (S)-Lactate + NAD+ <=> Pyruvate + NADH + H+ (R00703, EC 1.1.1.27). Catalysed by L-lactate dehydrogenase: ldh (MHO_3580).
N-Succinyl-LL-2,6-diaminoheptanedioate <=> LL-2,6-Diaminoheptanedioate. N-Succinyl-LL-2,6-diaminoheptanedioate + H2O <=> Succinate + LL-2,6-Diaminoheptanedioate (R02734, EC 3.5.1.18). Catalysed by succinyl-diaminopimelate desuccinylase: MHO_5090.
D-Allose 6-phosphate <=> D-Allulose 6-phosphate (R09030, EC 5.3.1.6). Catalysed by ribose 5-phosphate isomerase B: rpiB.
